One subsystem of Path2Models BMID000000142000, a genome-scale metabolic model of Lactobacillus ruminis (strain ATCC 27782 / RF3): 19 reactions and 13 genes.
The model assigns no subsystems; reactions are grouped by the KEGG pathway of their KEGG reaction, so a group may be only a fragment of its pathway. Arrows are two-way because the pipeline did not curate directions.

- (6R)-5,10-methylenetetrahydrofolate + dUMP <=> dTMP + dihydrofolate(2-) in the intracellular. 5,10-Methylenetetrahydrofolate:dUMP C-methyltransferase (EC 2.1.1.45), encoded by LRC_RS05190 or MetaCyc_GJVX_1025_MONOMER.
- H(+) + dihydrofolate(2-) + NADPH <=> NADP(+) + (6S)-5,6,7,8-tetrahydrofolate in the intracellular. 5,6,7,8-tetrahydrofolate:NADP+ oxidoreductase (EC 1.5.1.3), encoded by MetaCyc_GJVX_1025_MONOMER.
- (6R)-5,10-methylenetetrahydrofolate + NADP(+) <=> (6R)-5,10-methenyltetrahydrofolate + NADPH in the intracellular. 5,10-methylenetetrahydrofolate:NADP+ oxidoreductase (EC 1.5.1.5), encoded by folD or MetaCyc_GJVX_881_MONOMER.
- H2O + N(1)-(5-phospho-D-ribosyl)glycinamide(1-) + (6R)-5,10-methenyltetrahydrofolate <=> 2 H(+) + N(2)-formyl-N(1)-(5-phospho-D-ribosyl)glycinamide(2-) + (6S)-5,6,7,8-tetrahydrofolate in the intracellular. R04326 (EC 2.1.2.2), encoded by purN.
- H(+) + N(2)-formyl-N(1)-(5-phospho-D-ribosyl)glycinamide(2-) + (6S)-5,6,7,8-tetrahydrofolate <=> 10-formyltetrahydrofolate(2-) + N(1)-(5-phospho-D-ribosyl)glycinamide(1-) in the intracellular. 10-Formyltetrahydrofolate:5'-phosphoribosylglycinamide formyltransferase (EC 2.1.2.2), encoded by purN or LRC_RS04910 or purH or MetaCyc_GJVX_1179_MONOMER.
- 10-formyltetrahydrofolate(2-) + 5-amino-1-(5-phospho-D-ribosyl)imidazole-4-carboxamide(2-) <=> 5-formamido-1-(5-phospho-D-ribosyl)imidazole-4-carboxamide(2-) + (6S)-5,6,7,8-tetrahydrofolate in the intracellular. 10-Formyltetrahydrofolate:5'-phosphoribosyl-5-amino-4-imidazolecarboxamide formyltransferase (EC 2.1.2.3), encoded by purH or LRC_RS04910 or purN or MetaCyc_GJVX_1178_MONOMER.
- (6S)-5,6,7,8-tetrahydrofolate + N-formylmethionyl-tRNA(fMet) <=> 10-formyltetrahydrofolate(2-) + Met-tRNA(Met) in the intracellular. 10-Formyltetrahydrofolate:L-methionyl-tRNA N-formyltransferase (EC 2.1.2.9), encoded by fmt.
- H2O + (6R)-5,10-methenyltetrahydrofolate <=> H(+) + 10-formyltetrahydrofolate(2-) in the intracellular. 5,10-Methenyltetrahydrofolate 5-hydrolase (decyclizing) (EC 3.5.4.9, 6.3.4.3), encoded by folD or MetaCyc_GJVX_881_MONOMER.
- ATP + formate + (6S)-5,6,7,8-tetrahydrofolate <=> 10-formyltetrahydrofolate(2-) + ADP + phosphate in the intracellular. Formate:tetrahydrofolate ligase (ADP-forming) (EC 3.5.4.9, 6.3.4.3), encoded by LRC_RS04910 or purH or purN or MetaCyc_GJVX_969_MONOMER.
- H2O + 10-formyltetrahydrofolate(2-) <=> H(+) + formate + (6S)-5,6,7,8-tetrahydrofolate in the intracellular. 10-Formyltetrahydrofolate amidohydrolase (EC 3.5.1.10), no gene assigned.
- L-methionine zwitterion + (6S)-5,6,7,8-tetrahydrofolate <=> homocysteine zwitterion + 5-methyltetrahydrofolate(2-) in the intracellular. 5-Methyltetrahydrofolate:L-homocysteine S-methyltransferase (EC 2.1.1.13, 2.1.1.14), no gene assigned.
- H(+) + 5-methyltetrahydrofolate(2-) + dimethyl sulfide <=> trimethylsulfonium + (6S)-5,6,7,8-tetrahydrofolate in the intracellular. Trimethylsulfonium:tetrahydrofolate N-methyltransferase (EC 2.1.1.19), no gene assigned.
- glycine + 5-formimidoyltetrahydrofolate(2-) <=> N-formimidoylglycine zwitterion + (6S)-5,6,7,8-tetrahydrofolate in the intracellular. 5-Formiminotetrahydrofolate:glycine N-formiminotransferase (EC 2.1.2.4), encoded by MetaCyc_GJVX_713_MONOMER.
- (6R)-5,10-methylenetetrahydrofolate + H2O + glycine <=> L-serine + (6S)-5,6,7,8-tetrahydrofolate in the intracellular. 5,10-Methylenetetrahydrofolate:glycine hydroxymethyltransferase (EC 2.1.2.1), no gene assigned.
- H(+) + NADH(2-) + (6R)-5,10-methylenetetrahydrofolate <=> 5-methyltetrahydrofolate(2-) + NAD(+) in the intracellular. 5-methyltetrahydrofolate:NAD+ oxidoreductase (EC 1.5.1.20), no gene assigned.
- 2 H(+) + 2 reduced ferredoxin + (6R)-5,10-methylenetetrahydrofolate <=> 2 oxidized ferredoxin + 5-methyltetrahydrofolate(2-) in the intracellular. 5-methyltetrahydrofolate:ferredoxin oxidoreductase (EC 1.5.7.1), no gene assigned.
- (6R)-5,10-methylenetetrahydrofolate + NAD(+) <=> NADH(2-) + (6R)-5,10-methenyltetrahydrofolate in the intracellular. 5,10-methylenetetrahydrofolate:NAD+ oxidoreductase (EC 1.5.1.15, 1.5.1.5), encoded by folD or MetaCyc_GJVX_881_MONOMER.
- H(+) + ATP + 5-Formyltetrahydrofolate <=> H(+) + (6R)-5,10-methenyltetrahydrofolate + ADP + phosphate in the intracellular. 5-Formyltetrahydrofolate cyclo-ligase (ADP-forming) (EC 6.3.3.2), encoded by LRC_RS06460.
- 2 H(+) + 5-formimidoyltetrahydrofolate(2-) <=> NH4(+) + (6R)-5,10-methenyltetrahydrofolate in the intracellular. 5-Formiminotetrahydrofolate ammonia-lyase (cyclizing) (EC 4.3.1.4), no gene assigned.

Genes: purN, LRC_RS04910, purH, MetaCyc_GJVX_1179_MONOMER, MetaCyc_GJVX_1178_MONOMER, LRC_RS05190, MetaCyc_GJVX_1025_MONOMER, folD, MetaCyc_GJVX_881_MONOMER, LRC_RS06460, fmt, MetaCyc_GJVX_969_MONOMER, MetaCyc_GJVX_713_MONOMER

Subsystem: One carbon pool by folate